One subsystem of E. coli iJR904 (bioasp/meneco-pp), a genome-scale metabolic model of an organism or community that the file does not name: 11 reactions.
The model file names no subsystems; reactions are grouped by the subsystem or pathway that their identifiers have in BiGG, VMH, KEGG or MetaCyc, so a group may be only a fragment of its pathway.

1. S-adenosylhomocysteine nucleosidase, EC 3.2.2.9
   S-Adenosyl-L-homocysteine + H2O -> S-Ribosyl-L-homocysteine + Adenine  (cytosol)

2. S-ribosylhomocysteine cleavage enzyme, EC 4.4.1.21
   S-Ribosyl-L-homocysteine -> 4,5-dihydroxy-2,3-pentanedione + hcys-L  (cytosol)

3. 4,5-dihydroxy-2,3-pentanedione cyclization (spontaneous)
   4,5-dihydroxy-2,3-pentanedione -> (2R,4S)-2-methyl-2,4-dihydroxydihydrofuran-3-one  (cytosol)

4. (2R,4S)-2-methyl-2,3,3,4-tetrahydroxytetrahydrofuran synthesis (spontaneous)
   H2O + (2R,4S)-2-methyl-2,4-dihydroxydihydrofuran-3-one -> (2R,4S)-2-methyl-2,3,3,4-tetrahydroxytetrahydrofuran  (cytosol)

5. Methionine synthase, EC 2.1.1.13
   5-Methyltetrahydrofolate + hcys-L -> H+ + 5,6,7,8-Tetrahydrofolate + met-L  (cytosol)

6. Methionine adenosyltransferase, EC 2.5.1.6
   ATP C10H12N5O13P3 + H2O + met-L -> Diphosphate + Phosphate + S-Adenosyl-L-methionine  (cytosol)

7. Methionine oxidation (spontaneous)
   Hydrogen peroxide + met-L -> metsox-S-L + H2O  (cytosol)

8. L-methionine-S-oxide reductase, EC 1.8.4.13, 1.8.4.14
   metsox-S-L + Reduced thioredoxin -> H2O + Oxidized thioredoxin + met-L  (cytosol)

9. Methionine oxidation 2 (spontaneous)
   Hydrogen peroxide + met-L -> metsox-R-L + H2O  (cytosol)

10. Homoserine O-succinyltransferase, EC 2.3.1.46
   hom-L + Succinyl-CoA -> O-Succinyl-L-homoserine + CoA  (cytosol)

11. O-succinylhomoserine lyase (L-cysteine), EC 2.5.1.48
   cys-L + O-Succinyl-L-homoserine -> Succinate + H+ + cyst-L  (cytosol)

Subsystem: Methionine Metabolism